Alanine, aspartate and glutamate metabolism in an organism or community that the file does not name
Subsystem of acMicro-4 (celawson87/reverseEcology), a genome-scale metabolic model of an organism or community that the file does not name. It holds 9 reactions and 11 genes.
The model file names no subsystems; reactions are grouped by the subsystem or pathway that their identifiers have in BiGG, VMH, KEGG or MetaCyc, so a group may be only a fragment of its pathway.

1. L-1-Pyrroline-5-carboxylate:NAD+ oxidoreductase (rxn00503_c), EC 1.5.1.12
   2 H2O + NAD + 1-Pyrroline-5-carboxylate ⇌ NADH + L-Glutamate + H+  (cytosol)
   Genes: acMicro-4_CDS_1679

2. L-Glutamate:ammonia ligase (ADP-forming) (rxn00187_c), EC 6.3.1.2
   ATP + NH3 + L-Glutamate → ADP + Phosphate + L-Glutamine + H+  (cytosol)
   Genes: acMicro-4_CDS_1607 or acMicro-4_CDS_1609

3. L-Glutamine:D-fructose-6-phosphate aminotransferase (hexose (rxn00555_c), EC 2.6.1.16
   L-Glutamine + D-fructose-6-phosphate ⇌ L-Glutamate + D-Glucosamine phosphate  (cytosol)
   Genes: acMicro-4_CDS_2062

4. L-Glutamate:NADP+ oxidoreductase (transaminating) (rxn00085_c), EC 1.4.1.13
   NADP + 2 L-Glutamate ⇌ NADPH + 2-Oxoglutarate + L-Glutamine + H+  (cytosol)
   Genes: acMicro-4_CDS_1462 and acMicro-4_CDS_1463

5. 4-Aminobutanoate:2-oxoglutarate aminotransferase (rxn01204_c), EC 2.6.1.19
   2-Oxoglutarate + GABA ⇌ L-Glutamate + 4-Oxobutanoate  (cytosol)
   Genes: acMicro-4_CDS_1187

6. L-Citrulline:L-aspartate ligase (AMP-forming) (rxn01434_c), EC 6.3.4.5
   ATP + L-Aspartate + Citrulline ⇌ PPi + AMP + L-Argininosuccinate  (cytosol)
   Genes: acMicro-4_CDS_2172

7. N-(L-Argininosuccinate) arginie-lyase (rxn00802_c), EC 4.3.2.1
   L-Argininosuccinate ⇌ L-Arginine + Fumarate  (cytosol)
   Genes: acMicro-4_CDS_2171

8. L-Aspartate ammonia-lyase (rxn00347_c), EC 3.5.1.38, 4.3.1.1
   L-Aspartate ⇌ NH3 + Fumarate  (cytosol)
   Genes: acMicro-4_CDS_2215

9. L-Alanine:NAD+ oxidoreductase (deaminating) (rxn00278_c), EC 1.4.1.1
   H2O + NAD + L-Alanine ⇌ NADH + NH3 + Pyruvate + H+  (cytosol)
   Genes: acMicro-4_CDS_1185